One subsystem of SRR22360819_bin.26 (ParkinsonLab/Chicken_microbiome), a genome-scale metabolic model of an organism or community that the file does not name: 3 reactions and 1 gene.

- 2-Oxoglutarate + L-Tryptophan <=> L-Glutamate + Indolepyruvate in the cytosol. L-Tryptophan:2-oxoglutarate aminotransferase (EC 2.6.1.1, 2.6.1.57, 2.6.1.27), encoded by k141_179117_10718_9567.
- 2-Oxoglutarate + L-Phenylalanine <=> L-Glutamate + Phenylpyruvate in the cytosol. L-Phenylalanine:2-oxoglutarate aminotransferase (EC 2.6.1.1, 2.6.1.57, 2.6.1.27), encoded by k141_179117_10718_9567.
- 2-Oxoglutarate + 5-Hydroxy-L-tryptophan <=> L-Glutamate + 5-Hydroxyindolepyruvate in the cytosol. 5-Hydroxy-L-tryptophan:2-oxoglutarate aminotransferase (EC 2.6.1.1, 2.6.1.57, 2.6.1.27), encoded by k141_179117_10718_9567.

Subsystem: L-phenylalanine degradation II (anaerobic)